Glycine, serine, alanine, and threonine metabolism in Bifidobacterium longum infantis 157F-NC
Subsystem of AGORA 1.03 Bifidobacterium longum infantis 157F-NC, a genome-scale metabolic model of Bifidobacterium longum infantis 157F-NC. It holds 15 reactions and 16 genes.

- L-2-amino-3-oxobutanoic acid + H+ => ammonioacetone + CO2 in the cytosol. L-2-amino-3-oxobutanoate decarboxylation (spontaneous) (EC 1.1.1.381), no gene assigned.
- L-aspartate(1-) + ATP => 4-Phospho-L-aspartate + ADP in the cytosol. aspartate kinase, irreversible, encoded by (565040.3.peg.139 and 565040.3.peg.140) or 565040.3.peg.266.
- L-Aspartate 4-semialdehyde + NADP+ + phosphate <=> 4-Phospho-L-aspartate + H+ + NADPH in the cytosol. aspartate-semialdehyde dehydrogenase (EC 1.2.1.11), encoded by 565040.3.peg.141.
- S-Aminomethyldihydrolipoylprotein + 5,6,7,8-Tetrahydrofolate => Dihydrolipolprotein + 5,10-Methylenetetrahydrofolate + Ammonium in the cytosol. glycine cleavage complex (EC 2.1.2.10), encoded by 565040.3.peg.413.
- Dihydrolipolprotein + NAD+ => H+ + Lipoylprotein + NADH in the cytosol. glycine-cleavage complex (EC 1.8.1.4), encoded by 565040.3.peg.413 or 565040.3.peg.413 or 565040.3.peg.579.
- L-serine + 5,6,7,8-Tetrahydrofolate <=> Glycine + H2O + 5,10-Methylenetetrahydrofolate in the cytosol. Glycine Hydroxymethyltransferase, Reversible (EC 2.1.2.1), encoded by 565040.3.peg.621.
- L-homoserine + NAD+ <=> L-Aspartate 4-semialdehyde + H+ + NADH in the cytosol. homoserine dehydrogenase (NADH), encoded by 565040.3.peg.1876.
- L-homoserine + NADP+ <=> L-Aspartate 4-semialdehyde + H+ + NADPH in the cytosol. homoserine dehydrogenase (NADPH) (EC 1.1.1.3), encoded by 565040.3.peg.1876.
- ATP + L-homoserine => ADP + H+ + O-phosphonato-L-homoserine(2-) in the cytosol. homoserine kinase (EC 2.7.1.39), encoded by 565040.3.peg.1875 or 565040.3.peg.2019.
- H2O + O-phosphonato-L-homoserine(2-) => phosphate + L-threonine in the cytosol. Threonine Synthase (EC 4.2.3.1), encoded by 565040.3.peg.620.
- L-threonine => acetaldehyde + Glycine in the cytosol. Threonine aldolase, encoded by 565040.3.peg.544.
- L-threonine => 2-Oxobutanoate + Ammonium in the cytosol. L-Threonine Deaminase (EC 4.3.1.19), encoded by 565040.3.peg.1978.
- 3-Phospho-D-glycerate + NAD+ <=> 3-phosphonatooxypyruvate(3-) + H+ + NADH in the cytosol. 3-Phospho-D-glycerateNAD+ 2-oxidoreductase, encoded by 565040.3.peg.1366.
- 3-phosphonatooxypyruvate(3-) + L-glutamate(1-) => 2-Oxoglutarate + O-Phospho-L-serine in the cytosol. Phosphoserine Transaminase (EC 2.6.1.52), encoded by 565040.3.peg.1711.
- H2O + O-Phospho-L-serine => phosphate + L-serine in the cytosol. Phosphoserine Phosphatase (L-Serine) (EC 3.1.3.3), encoded by 565040.3.peg.1555.

Genes: 565040.3.peg.141, 565040.3.peg.139, 565040.3.peg.140, 565040.3.peg.266, 565040.3.peg.413, 565040.3.peg.579, 565040.3.peg.621, 565040.3.peg.1876, 565040.3.peg.1875, 565040.3.peg.2019, 565040.3.peg.1366, 565040.3.peg.1711, 565040.3.peg.1555, 565040.3.peg.544, 565040.3.peg.1978, 565040.3.peg.620